Model Exported from COBRA Toolbox (emilpaulitz/PCM): Nitrogen metabolism
Organism: an organism or community that the file does not name
8 reactions and 12 genes.

- alpha-Ketoglutarate, 2-Oxoglutarate + Glutamine + 2 H+, proton + 2 Reduced ferredoxin → 2 Glutamate + 2 Oxidized ferredoxin in the chloroplast. L-glutamate:ferredoxin oxidoreductase (transaminating) (EC 1.4.7.1), encoded by KIW84_032656 or KIW84_061046 or lcl_JAMSHJ010000003.1_prot_KAI5427318.1_3708 or lcl_JAMSHJ010000006.1_prot_KAI5394196.1_1550 or lcl_JAMSHJ010000006.1_prot_KAI5394197.1_1549 or lcl_JAMSHJ010000006.1_prot_KAI5394198.1_1551.
- H2O, water + NAD+ + Glutamate ⇌ NADH + Ammonia + alpha-Ketoglutarate, 2-Oxoglutarate + H+, proton in the chloroplast. L-glutamate:NAD+ oxidoreductase (deaminating) (EC 1.4.1.14, 1.4.1.2, 1.4.1.3), encoded by lcl_JAMSHJ010000006.1_prot_KAI5394196.1_1550 or lcl_JAMSHJ010000006.1_prot_KAI5394197.1_1549 or lcl_JAMSHJ010000006.1_prot_KAI5394198.1_1551. Imported from aragem model, gpr from Uniprot
- NADH + alpha-Ketoglutarate, 2-Oxoglutarate + Glutamine + H+, proton → NAD+ + 2 Glutamate in the chloroplast. L-glutamate:NAD+ oxidoreductase (transaminating) (EC 1.4.1.14), encoded by lcl_JAMSHJ010000006.1_prot_KAI5394196.1_1550 or lcl_JAMSHJ010000006.1_prot_KAI5394197.1_1549 or lcl_JAMSHJ010000006.1_prot_KAI5394198.1_1551.
- NADPH + alpha-Ketoglutarate, 2-Oxoglutarate + Glutamine + H+, proton → NADP+ + 2 Glutamate in the chloroplast. L-glutamate:NADP+ oxidoreductase (transaminating) (EC 1.4.1.13), encoded by lcl_JAMSHJ010000006.1_prot_KAI5394196.1_1550 or lcl_JAMSHJ010000006.1_prot_KAI5394197.1_1549 or lcl_JAMSHJ010000006.1_prot_KAI5394198.1_1551.
- Adenosine 5-triphosphate + Carbamate ⇌ Adenosine 5-diphosphate + H+, proton + Carbamoyl phosphate in the chloroplast. ATP:carbamate phosphotransferase (EC 6.3.5.5), encoded by KIW84_052040 or KIW84_057661 or lcl_JAMSHJ010000005.1_prot_KAI5413135.1_10928.
- H+, proton + Bicarbonate ⇌ H2O, water + CO2, carbon dioxide in the chloroplast. carbonate hydro-lyase (carbon-dioxide-forming) (EC 4.2.1.1), encoded by KIW84_011466 or KIW84_015695.
- H2O, water + 2 Adenosine 5-triphosphate + CO2, carbon dioxide + Ammonia → 2 Adenosine 5-diphosphate + Orthophosphate + 3 H+, proton + Carbamoyl phosphate in the chloroplast. carbon-dioxide:ammonia ligase (ADP-forming,carbamate-phosphorylating) (EC 6.3.4.16), encoded by lcl_JAMSHJ010000005.1_prot_KAI5413135.1_10928. Imported from aragem model, gpr from Uniprot
- H+, proton + Bicarbonate + Cyanate → CO2, carbon dioxide + Carbamate in the chloroplast. carbamate hydro-lyase; (EC 4.2.1.104), encoded by Potri.010G068200. Evidence and GPR from Uniprot or BRENDA